One subsystem of 100_or_mb1_mdr_rdr_dp_mb2_lib_bz_fix (JorgeAEP/JorgeEspejel_MasterThesis), a genome-scale metabolic model of an organism or community that the file does not name: 8 reactions and 5 genes.
The model file names no subsystems; reactions are grouped by the subsystem or pathway that their identifiers have in BiGG, VMH, KEGG or MetaCyc, so a group may be only a fragment of its pathway.

1. A6PAG
   ATP + D-Galactose -> ADP + H+ + D-Galactose 6-phosphate  (cytosol)
   Genes: DNMBOK_03260

2. A6PAG2
   ATP + Beta D-Galactose -> ADP + H+ + D-Galactose 6-phosphate  (cytosol)
   Genes: DNMBOK_03260

3. CD6P
   CTP + D-Fructose 6-phosphate -> CDP + D-Fructose 1,6-bisphosphate + H+  (cytosol)
   Genes: DNMBOK_03969

4. D Fructose 1 phosphate D glyceraldehyde 3 phosphate lyase, EC 4.1.2.13
   D-Fructose 1-phosphate <-> Dihydroxyacetone phosphate + D-Glyceraldehyde  (cytosol)
   Genes: DNMBOK_00459
   Rhea 30851, 30852; KEGG R02568; MetaNetX MNXR99460

5. ID6P
   D-Fructose 6-phosphate + ITP -> D-Fructose 1,6-bisphosphate + H+ + IDP  (cytosol)
   Genes: DNMBOK_03969

6. Mannose 1 phosphate guanylyltransferase, EC 2.7.7.13
   GTP + H+ + D-Mannose 1-phosphate -> GDP-D-mannose + Diphosphate  (cytosol)
   Genes: DNMBOK_04011 or DNMBOK_04996
   Rhea 15229, 15230; KEGG R00885; MetaNetX MNXR101375

7. D sorbitol dehydrogenase  D fructose producing, EC 1.1.1.14, 1.1.1.15
   Nicotinamide adenine dinucleotide + D-Sorbitol -> D-Fructose + H+ + Nicotinamide adenine dinucleotide - reduced  (cytosol)
   Rhea 33031, 33032; KEGG R00875; MetaNetX MNXR104283

8. UTP:D-fructose-6-phosphate 1-phosphotransferase EC:2.7.1.11
   D-Fructose 6-phosphate + UTP -> D-Fructose 1,6-bisphosphate + H+ + UDP  (cytosol)
   Genes: DNMBOK_03969
   MetaNetX MNXR105312

Subsystem: Fructose and mannose metabolism